# Bacterial secretion system - Streptomyces sp. 769
KEGG pathway stre03070
Organism: Streptomyces sp. 769 (Prokaryotes > Bacteria > Actinomycetota > Streptomyces)
Derived from the reference map by orthology, which does not show that the pathway is active here.
Class: Environmental Information Processing > Membrane transport

Gram-negative bacteria secrete a wide range of proteins whose functions include biogenesis of organelles, such as pilli and flagella, nutrient acquisition, virulence, and efflux of drugs and other toxins. Six distinct secretion systems have been shown to mediate protein export through the inner and outer membranes of Gram-negative bacteria. These pathways are highly conserved throughout the Gram-negative bacterial species. In Gram-positive bacteria, secreted proteins are commonly translocated across the single membrane by the Sec pathway or the two-arginine (Tat) pathway.

Genes
  GZL_07179: protein-export membrane protein SecD [K03072]
  GZL_08700: bifunctional preprotein translocase subunit SecD/SecF [K12257]
  GZL_07180: preprotein translocase subunit SecF [K03074]
  GZL_05056: preprotein translocase subunit SecE [K03073]
  GZL_06592: Preprotein translocase subunit SecG [K03075]
  GZL_05091: preprotein translocase C SecY subunit [K03076]
  GZL_07927: preprotein translocase C SecY subunit [K03076]
  GZL_07178: secreted protein [K03210]
  GZL_04677: putative inner membrane protein translocase component YidC [K03217]
  GZL_05589: 60 kDa inner membrane insertion protein [K03217]
  GZL_05457: translocase subunit secA 1 [K03070; EC 7.4.2.8]
  GZL_03150: signal recognition particle [K03110]
  GZL_03144: signal recognition particle protein [K03106; EC 3.6.5.4]
  GZL_09104: hypothetical protein [K03116]
  GZL_04314: hypothetical protein [K03116]
  GZL_07035: hypothetical protein [K03116]
  GZL_01173: hypothetical protein [K03116]
  GZL_09101: sec-independent translocase [K03117]
  GZL_03558: sec-independent protein translocase TatB-like protein [K03117]
  GZL_08350: integral membrane protein [K03118]
  GZL_07036: putative sec-independent protein translocase protein TatC [K03118]
